dTDP-L-daunosamine biosynthesis in an organism or community that the file does not name
Subsystem of output_pathwaytools_sf301 (PaulineGHG/aucomana), a genome-scale metabolic model of an organism or community that the file does not name. It holds 3 reactions and 5 genes.

- dTTP + H+ + α-D-glucopyranose 1-phosphate => dTDP-α-D-glucose + diphosphate in the cytosol. glucose-1-phosphate thymidylyltransferase, encoded by (SF3863) or (SF2102).
- dTDP-α-D-glucose => H2O + dTDP-4-dehydro-6-deoxy-α-D-glucopyranose in the cytosol. dTDP-glucose 4,6-dehydratase, encoded by (SF2104) or (SF3862).
- dTDP-4-dehydro-6-deoxy-α-D-glucopyranose => dTDP-4-dehydro-β-L-rhamnose in the cytosol. dTDP-6-deoxy-L-mannose-dehydrogenase, encoded by SF2101.

Genes: SF2101, SF2104, SF3862, SF3863, SF2102